Fructose and mannose metabolism - Borreliella garinii SZ
KEGG pathway bgs00051
Organism: Borreliella garinii SZ (Prokaryotes > Bacteria > Spirochaetota > Borreliella)
The steps and any description are KEGG's general ones. This genome's genes are matched to them by orthology.
Class: Metabolism > Carbohydrate metabolism

GDP-Man biosynthesis, Fru-6P => GDP-Man (module M01000, partly present)
(1) D-Fructose 6-phosphate <=> D-Mannose 6-phosphate. D-Mannose 6-phosphate <=> D-Fructose 6-phosphate (R00772, EC 5.3.1.8). Catalysed by mannose-6-phosphate isomerase: X921_02255.
(2) D-Mannose 6-phosphate <=> D-Mannose 1-phosphate (R01818, EC 5.4.2.8). Catalysed by phosphomannomutase: X921_00050.
(3) D-Mannose 1-phosphate => GDP-mannose. Reaction R00885. No gene is listed for this step.

Further reactions
D-Fructose 6-phosphate => D-Fructose 1,6-bisphosphate. ATP + D-Fructose 6-phosphate <=> ADP + D-Fructose 1,6-bisphosphate (R00756, EC 2.7.1.11). Catalysed by 6-phosphofructokinase 1: X921_00600.
D-Fructose 6-phosphate <=> D-Fructose 1,6-bisphosphate. Diphosphate + D-Fructose 6-phosphate <=> Orthophosphate + D-Fructose 1,6-bisphosphate (R00764, EC 2.7.1.90). Catalysed by diphosphate-dependent phosphofructokinase: X921_04210.
D-Fructose 1,6-bisphosphate <=> D-Glyceraldehyde 3-phosphate. D-Fructose 1,6-bisphosphate <=> Glycerone phosphate + D-Glyceraldehyde 3-phosphate (R01068, EC 4.1.2.13). Catalysed by fructose-bisphosphate aldolase, class II: X921_02050.
D-Glyceraldehyde 3-phosphate <=> Glycerone phosphate (R01015, EC 5.3.1.1). Catalysed by triosephosphate isomerase (TIM): tpiA (X921_04040).
D-Fructose 1-phosphate <=> Glycerone phosphate + D-Glyceraldehyde (R02568, EC 4.1.2.13). Catalysed by fructose-bisphosphate aldolase, class II: X921_02050.
D-Fructose 1-phosphate => D-Fructose 1,6-bisphosphate. ATP + D-Fructose 1-phosphate <=> ADP + D-Fructose 1,6-bisphosphate (R13203, EC 2.7.1.56). Catalysed by 1-phosphofructokinase: X921_01095.
D-Fructose => D-Fructose 1-phosphate. Protein N(pi)-phospho-L-histidine + D-Fructose <=> Protein histidine + D-Fructose 1-phosphate (R03232, EC 2.7.1.202). Catalysed by fructose PTS system EIIBC or EIIC component: X921_01100, X921_02250.
